Pathway: Sulfur metabolism - Bacillus cereus NC7401
KEGG pathway bnc00920
Organism: Bacillus cereus NC7401 (Prokaryotes > Bacteria > Bacilli > Bacillus)
Genes are placed on KEGG's reference pathway by orthology. The organism may not use every step.
Class: Metabolism > Energy metabolism

Sulfur is an essential element for life and the metabolism of organic sulfur compounds plays an important role in the global sulfur cycle. Sulfur occurs in various oxidation states ranging from +6 in sulfate to -2 in sulfide (H2S). Sulfate reduction can occur in both an energy consuming assimilatory pathway and an energy producing dissimilatory pathway. The assimilatory pathway, which is found in a wide range of organisms, produces reduced sulfur compounds for the biosynthesis of S-containing amino acids and does not lead to direct excretion of sulfide. In the dissimilatory pathway, which is restricted to obligatory anaerobic bacterial and archaeal lineages, sulfate (or sulfur) is the terminal electron acceptor of the respiratory chain producing large quantities of inorganic sulfide. Both pathways start from the activation of sulfate by reaction with ATP to form adenylyl sulfate (APS). In the assimilatory pathway APS is converted to 3'-phosphoadenylyl sulfate (PAPS) and then reduced to sulfite, and sulfite is further reduced to sulfide by the assimilatory sulfite reductase. In the dissimilatory pathway APS is directly reduced to sulfite, and sulfite is further reduced to sulfide by the dissimilatory sulfite reductase. The capacity for oxidation of sulfur is quite widespread among bacteria and archaea, comprising phototrophs and chemolithoautotrophs. The SOX (sulfur-oxidation) system is a well-known sulfur oxidation pathway and is found in both photosynthetic and non-photosynthetic sulfur-oxidizing bacteria. Green sulfur bacteria and purple sulfur bacteria carry out anoxygenic photosynthesis with reduced sulfur compounds such as sulfide and elemental sulfur, as well as thiosulfate (in some species with the SOX system), as the electron donor for photoautotrophic growth. In some chemolithoautotrophic sulfur oxidizers (such as Thiobacillus denitrificans), it has been suggested that dissimilatory sulfur reduction enzymes operate in the reverse direction, forming a sulfur oxidation pathway from sulfite to APS and then to sulfate.

[Cysteine biosynthesis, serine => cysteine (module M00021, complete in this genome)]
Step 1: L-Serine => O-Acetyl-L-serine. L-Serine + Acetyl-CoA <=> O-Acetyl-L-serine + CoA (R00586, EC 2.3.1.30). Catalysed by serine O-acetyltransferase: BCN_0088.
Step 2: O-Acetyl-L-serine + Hydrogen sulfide => L-Cysteine. O-Acetyl-L-serine + Hydrogen sulfide <=> L-Cysteine + Acetate (R00897, EC 2.5.1.47). Catalysed by cysteine synthase: BCN_0065, BCN_1764.

[Assimilatory sulfate reduction, sulfate => H2S (module M00176, partly present)]
Step 1: Sulfate <=> Adenylyl sulfate. ATP + Sulfate <=> Diphosphate + Adenylyl sulfate (R00529, EC 2.7.7.4). Catalysed by sulfate adenylyltransferase: BCN_1400.
Step 2: Adenylyl sulfate => 3'-Phosphoadenylyl sulfate. ATP + Adenylyl sulfate <=> ADP + 3'-Phosphoadenylyl sulfate (R00509, EC 2.7.1.25). Catalysed by adenylylsulfate kinase: BCN_1401.
Step 3: 3'-Phosphoadenylyl sulfate => Sulfite. Thioredoxin + 3'-Phosphoadenylyl sulfate <=> Thioredoxin disulfide + Sulfite + Adenosine 3',5'-bisphosphate (R02021, EC 1.8.4.8). Catalysed by phosphoadenosine phosphosulfate reductase: BCN_1399.
Step 4: Sulfite <=> Hydrogen sulfide. Hydrogen sulfide + 3 NADP+ + 3 H2O <=> Sulfite + 3 NADPH + 3 H+ (R00858, EC 1.8.1.2). Catalysed by sulfite reductase (NADPH) flavoprotein alpha-component: BCN_4664.

[Further reactions]
  Thiosulfate => Tetrathionate. 2 Thiosulfate + Decylubiquinone <=> Tetrathionate + Decylubiquinol (R07177, EC 1.8.5.2). Catalysed by thiosulfate dehydrogenase (quinone) large subunit: BCN_0166, BCN_4261.
  3'-Phosphoadenylyl sulfate => Adenylyl sulfate. 3'-Phosphoadenylyl sulfate + H2O <=> Adenylyl sulfate + Orthophosphate (R00508, EC 3.1.3.7). Catalysed by bifunctional oligoribonuclease and PAP phosphatase NrnA: BCN_4509.
  O-Succinyl-L-homoserine + Hydrogen sulfide => Succinate + L-Homocysteine. O-Succinyl-L-homoserine + Hydrogen sulfide <=> L-Homocysteine + Succinate (R01288, EC 2.5.1.48). Catalysed by cystathionine gamma-synthase: BCN_4168.
  L-Homocysteine => Hydrogen sulfide. L-Homocysteine + H2O <=> Hydrogen sulfide + Ammonia + 2-Oxobutanoate (R01283, EC 4.4.1.2). Catalysed by cystathionine gamma-lyase / homocysteine desulfhydrase: BCN_4282.
  Thiosulfate => Sulfite. Thiosulfate + Cyanide ion <=> Sulfite + Thiocyanate (R01931, EC 2.8.1.1). Catalysed by thiosulfate/3-mercaptopyruvate sulfurtransferase: BCN_1558.
  L-Homoserine => O-Succinyl-L-homoserine. Succinyl-CoA + L-Homoserine <=> CoA + O-Succinyl-L-homoserine (R01777, EC 2.3.1.46). Catalysed by homoserine O-acetyltransferase/O-succinyltransferase: BCN_4640; homoserine O-succinyltransferase/O-acetyltransferase: BCN_5333.
  Alkanesulfonate => Sulfite. Alkanesulfonate + Reduced FMN + Oxygen <=> Aldehyde + FMN + Sulfite + H2O (R07210, EC 1.14.14.5). Catalysed by alkanesulfonate monooxygenase: BCN_2775.
  Methanesulfonic acid => Sulfite. Methanesulfonic acid + Reduced FMN + Oxygen <=> FMN + Sulfite + H2O + Formaldehyde (R10206, EC 1.14.14.34, 1.14.14.5). Catalysed by alkanesulfonate monooxygenase: BCN_2775.

[Other genes on the map]
  BCN_2777: sulfonate ABC transporter, sulfonate-binding protein, putative [K15553]
  BCN_2776: sulfonate ABC transporter, permease protein, putative [K15554]
  BCN_2778: sulfonate ABC transporter, ATP-binding protein, putative [K15555; EC 7.6.2.14]

[Compounds on the reference map, across all species]
Acetate; Succinate; 3'-Phosphoadenylyl sulfate; Adenosine 3',5'-bisphosphate; Sulfate; L-Serine; Acetaldehyde; Sulfur; Sulfite; L-Cysteine; L-Homocysteine; Adenylyl sulfate; Taurine; L-Homoserine; Hydrogen sulfide; Thiosulfate; Methanethiol; Dimethyl sulfide; O-Acetyl-L-serine; O-Succinyl-L-homoserine; Trithionate; Tetrathionate; 2-(Methylthio)ethanesulfonate; S,S-Dimethyl-beta-propiothetin; 3-(Methylthio)propanoate; Dimethyl sulfone; Dimethyl sulfoxide; Methanesulfonic acid; Alkanesulfonate; S-Sulfanylglutathione; Polysulfide; 3-(Methylthio)propanoyl-CoA; 3-(Methylthio)acryloyl-CoA

[Modules complete in this genome]
  Cysteine biosynthesis, serine => cysteine (M00021)
